One subsystem of The Consensus Genome-Scale Metabolic Model of Yeast (hongzhonglu/digital_cell_course), a genome-scale metabolic model of Saccharomyces cerevisiae S288C: 72 reactions and 3 genes.

1. laurate transport, cytoplasm-ER membrane
   laurate [cytoplasm] ⇌ laurate [endoplasmic reticulum membrane]

2. myristate transport, cytoplasm-ER membrane
   myristate [cytoplasm] ⇌ myristate [endoplasmic reticulum membrane]

3. palmitate transport, cytoplasm-ER membrane
   palmitate [cytoplasm] ⇌ palmitate [endoplasmic reticulum membrane]

4. palmitoleate transport, cytoplasm-ER membrane
   palmitoleate [cytoplasm] ⇌ palmitoleate [endoplasmic reticulum membrane]

5. stearate transport, cytoplasm-ER membrane
   stearate [cytoplasm] ⇌ stearate [endoplasmic reticulum membrane]

6. oleate transport, cytoplasm-ER membrane
   oleate [cytoplasm] ⇌ oleate [endoplasmic reticulum membrane]

7. malonyl-CoA transport, cytoplasm-ER membrane
   malonyl-CoA [cytoplasm] ⇌ malonyl-CoA [endoplasmic reticulum membrane]

8. lauroyl-CoA transport, cytoplasm-ER membrane
   lauroyl-CoA [cytoplasm] ⇌ lauroyl-CoA [endoplasmic reticulum membrane]

9. myristoyl-CoA transport, cytoplasm-ER membrane
   myristoyl-CoA [cytoplasm] ⇌ myristoyl-CoA [endoplasmic reticulum membrane]

10. palmitoyl-CoA transport, cytoplasm-ER membrane
   palmitoyl-CoA [cytoplasm] ⇌ palmitoyl-CoA [endoplasmic reticulum membrane]

11. palmitoleoyl-CoA transport, cytoplasm-ER membrane
   palmitoleoyl-CoA(4-) [cytoplasm] ⇌ palmitoleoyl-CoA(4-) [endoplasmic reticulum membrane]

12. stearoyl-CoA transport, cytoplasm-ER membrane
   stearoyl-CoA [cytoplasm] ⇌ stearoyl-CoA [endoplasmic reticulum membrane]

13. oleoyl-CoA transport, cytoplasm-ER membrane
   oleoyl-CoA [cytoplasm] ⇌ oleoyl-CoA [endoplasmic reticulum membrane]

14. icosanoyl-CoA transport, cytoplasm-ER membrane
   icosanoyl-CoA [cytoplasm] ⇌ icosanoyl-CoA [endoplasmic reticulum membrane]

15. docosanoyl-CoA transport, cytoplasm-ER membrane
   docosanoyl-CoA [cytoplasm] ⇌ docosanoyl-CoA [endoplasmic reticulum membrane]

16. tetracosanoyl-CoA transport, cytoplasm-ER membrane
   tetracosanoyl-CoA [cytoplasm] ⇌ tetracosanoyl-CoA [endoplasmic reticulum membrane]

17. hexacosanoyl-CoA transport, cytoplasm-ER membrane
   hexacosanoyl-CoA [cytoplasm] ⇌ hexacosanoyl-CoA [endoplasmic reticulum membrane]

18. H+ transport, cytoplasm-ER membrane
   H+ [cytoplasm] ⇌ H+ [endoplasmic reticulum membrane]

19. H2O transport, cytoplasm-ER membrane
   H2O [cytoplasm] ⇌ H2O [endoplasmic reticulum membrane]
   Genes: AQY2 or AQY1

20. CO2 transport, cytoplasm-ER membrane
   carbon dioxide [cytoplasm] ⇌ carbon dioxide [endoplasmic reticulum membrane]

21. coenzyme A transport, cytoplasm-ER membrane
   coenzyme A [cytoplasm] ⇌ coenzyme A [endoplasmic reticulum membrane]

22. NADPH transport, cytoplasm-ER membrane
   NADPH [cytoplasm] ⇌ NADPH [endoplasmic reticulum membrane]

23. NADP(+) transport, cytoplasm-ER membrane
   NADP(+) [cytoplasm] ⇌ NADP(+) [endoplasmic reticulum membrane]

24. O2 transport, cytoplasm-ER membrane
   oxygen [cytoplasm] ⇌ oxygen [endoplasmic reticulum membrane]

25. NADH transport, cytoplasm-ER membrane
   NADH [cytoplasm] ⇌ NADH [endoplasmic reticulum membrane]

26. NAD transport, cytoplasm-ER membrane
   NAD [cytoplasm] ⇌ NAD [endoplasmic reticulum membrane]

27. glycerol 3-phosphate transport, cytoplasm-ER membrane
   glycerol 3-phosphate [cytoplasm] ⇌ glycerol 3-phosphate [endoplasmic reticulum membrane]

28. dihydroxyacetone phosphate transport, cytoplasm-ER membrane
   dihydroxyacetone phosphate [cytoplasm] ⇌ dihydroxyacetone phosphate [endoplasmic reticulum membrane]

29. diphosphate transport, cytoplasm-ER membrane
   diphosphate [cytoplasm] ⇌ diphosphate [endoplasmic reticulum membrane]

30. phosphate transport, cytoplasm-ER membrane
   phosphate [cytoplasm] ⇌ phosphate [endoplasmic reticulum membrane]

31. CTP transport, cytoplasm-ER membrane
   CTP [cytoplasm] ⇌ CTP [endoplasmic reticulum membrane]

32. CDP transport, cytoplasm-ER membrane
   CDP [cytoplasm] ⇌ CDP [endoplasmic reticulum membrane]

33. CMP transport, cytoplasm-ER membrane
   CMP [cytoplasm] ⇌ CMP [endoplasmic reticulum membrane]

34. CDP-ethanolamine transport, cytoplasm-ER membrane
   CDP-ethanolamine [cytoplasm] ⇌ CDP-ethanolamine [endoplasmic reticulum membrane]

35. CDP-choline transport, cytoplasm-ER membrane
   CDP-choline [cytoplasm] ⇌ CDP-choline [endoplasmic reticulum membrane]

36. ATP transport, cytoplasm-ER membrane
   ATP [cytoplasm] ⇌ ATP [endoplasmic reticulum membrane]

37. AMP transport, cytoplasm-ER membrane
   AMP [cytoplasm] ⇌ AMP [endoplasmic reticulum membrane]

38. L-serine transport, cytoplasm-ER membrane
   L-serine [cytoplasm] ⇌ L-serine [endoplasmic reticulum membrane]
   Genes: GAP1

39. myo-inositol transport, cytoplasm-ER membrane
   myo-inositol [cytoplasm] ⇌ myo-inositol [endoplasmic reticulum membrane]

40. S-adenosyl-L-methionine transport, cytoplasm-ER membrane
   S-adenosyl-L-methionine [cytoplasm] ⇌ S-adenosyl-L-methionine [endoplasmic reticulum membrane]

41. S-adenosyl-L-homocysteine transport, cytoplasm-ER membrane
   S-adenosyl-L-homocysteine [cytoplasm] ⇌ S-adenosyl-L-homocysteine [endoplasmic reticulum membrane]

42. episterol transport, cytoplasm-ER membrane
   episterol [cytoplasm] ⇌ episterol [endoplasmic reticulum membrane]

43. fecosterol transport, cytoplasm-ER membrane
   fecosterol [cytoplasm] ⇌ fecosterol [endoplasmic reticulum membrane]

44. lanosterol transport, cytoplasm-ER membrane
   lanosterol [cytoplasm] ⇌ lanosterol [endoplasmic reticulum membrane]

45. ergosterol transport, cytoplasm-ER membrane
   ergosterol [cytoplasm] ⇌ ergosterol [endoplasmic reticulum membrane]

46. zymosterol transport, cytoplasm-ER membrane
   zymosterol [cytoplasm] ⇌ zymosterol [endoplasmic reticulum membrane]

47. diglyceride (1-16:0, 2-16:1) transport, cytoplasm-ER membrane
   diglyceride (1-16:0, 2-16:1) [cytoplasm] ⇌ diglyceride (1-16:0, 2-16:1) [endoplasmic reticulum membrane]

48. diglyceride (1-16:1, 2-16:1) transport, cytoplasm-ER membrane
   diglyceride (1-16:1, 2-16:1) [cytoplasm] ⇌ diglyceride (1-16:1, 2-16:1) [endoplasmic reticulum membrane]

49. diglyceride (1-18:0, 2-16:1) transport, cytoplasm-ER membrane
   diglyceride (1-18:0, 2-16:1) [cytoplasm] ⇌ diglyceride (1-18:0, 2-16:1) [endoplasmic reticulum membrane]

50. diglyceride (1-18:1, 2-16:1) transport, cytoplasm-ER membrane
   diglyceride (1-18:1, 2-16:1) [cytoplasm] ⇌ diglyceride (1-18:1, 2-16:1) [endoplasmic reticulum membrane]

51. diglyceride (1-16:0, 2-18:1) transport, cytoplasm-ER membrane
   diglyceride (1-16:0, 2-18:1) [cytoplasm] ⇌ diglyceride (1-16:0, 2-18:1) [endoplasmic reticulum membrane]

52. diglyceride (1-16:1, 2-18:1) transport, cytoplasm-ER membrane
   diglyceride (1-16:1, 2-18:1) [cytoplasm] ⇌ diglyceride (1-16:1, 2-18:1) [endoplasmic reticulum membrane]

53. diglyceride (1-18:0, 2-18:1) transport, cytoplasm-ER membrane
   diglyceride (1-18:0, 2-18:1) [cytoplasm] ⇌ diglyceride (1-18:0, 2-18:1) [endoplasmic reticulum membrane]

54. diglyceride (1-18:1, 2-18:1) transport, cytoplasm-ER membrane
   diglyceride (1-18:1, 2-18:1) [cytoplasm] ⇌ diglyceride (1-18:1, 2-18:1) [endoplasmic reticulum membrane]

55. 1-phosphatidyl-1D-myo-inositol (1-16:0, 2-16:1) transport, cytoplasm-ER membrane
   1-phosphatidyl-1D-myo-inositol (1-16:0, 2-16:1) [cytoplasm] ⇌ 1-phosphatidyl-1D-myo-inositol (1-16:0, 2-16:1) [endoplasmic reticulum membrane]

56. 1-phosphatidyl-1D-myo-inositol (1-16:1, 2-16:1) transport, cytoplasm-ER membrane
   1-phosphatidyl-1D-myo-inositol (1-16:1, 2-16:1) [cytoplasm] ⇌ 1-phosphatidyl-1D-myo-inositol (1-16:1, 2-16:1) [endoplasmic reticulum membrane]

57. 1-phosphatidyl-1D-myo-inositol (1-18:0, 2-16:1) transport, cytoplasm-ER membrane
   1-phosphatidyl-1D-myo-inositol (1-18:0, 2-16:1) [cytoplasm] ⇌ 1-phosphatidyl-1D-myo-inositol (1-18:0, 2-16:1) [endoplasmic reticulum membrane]

58. 1-phosphatidyl-1D-myo-inositol (1-18:1, 2-16:1) transport, cytoplasm-ER membrane
   1-phosphatidyl-1D-myo-inositol (1-18:1, 2-16:1) [cytoplasm] ⇌ 1-phosphatidyl-1D-myo-inositol (1-18:1, 2-16:1) [endoplasmic reticulum membrane]

59. 1-phosphatidyl-1D-myo-inositol (1-16:0, 2-18:1) transport, cytoplasm-ER membrane
   1-phosphatidyl-1D-myo-inositol (1-16:0, 2-18:1) [cytoplasm] ⇌ 1-phosphatidyl-1D-myo-inositol (1-16:0, 2-18:1) [endoplasmic reticulum membrane]

60. 1-phosphatidyl-1D-myo-inositol (1-16:1, 2-18:1) transport, cytoplasm-ER membrane
   1-phosphatidyl-1D-myo-inositol (1-16:1, 2-18:1) [cytoplasm] ⇌ 1-phosphatidyl-1D-myo-inositol (1-16:1, 2-18:1) [endoplasmic reticulum membrane]

61. 1-phosphatidyl-1D-myo-inositol (1-18:0, 2-18:1) transport, cytoplasm-ER membrane
   1-phosphatidyl-1D-myo-inositol (1-18:0, 2-18:1) [cytoplasm] ⇌ 1-phosphatidyl-1D-myo-inositol (1-18:0, 2-18:1) [endoplasmic reticulum membrane]

62. 1-phosphatidyl-1D-myo-inositol (1-18:1, 2-18:1) transport, cytoplasm-ER membrane
   1-phosphatidyl-1D-myo-inositol (1-18:1, 2-18:1) [cytoplasm] ⇌ 1-phosphatidyl-1D-myo-inositol (1-18:1, 2-18:1) [endoplasmic reticulum membrane]

63. sn-glycero-3-phosphocholine transport, ER membrane-cytoplasm
   sn-glycero-3-phosphocholine [endoplasmic reticulum membrane] ⇌ sn-glycero-3-phosphocholine [cytoplasm]

64. ergosterol ester transport, ER membrane-cytoplasm
   ergosterol ester backbone [endoplasmic reticulum membrane] ⇌ ergosterol ester backbone [cytoplasm]
   Note: pseudo-reaction part of the SLIMEr formalism (PR #112); units in mg/gDWh

65. phosphatidyl-L-serine transport, ER membrane-cytoplasm
   phosphatidyl-L-serine backbone [endoplasmic reticulum membrane] ⇌ phosphatidyl-L-serine backbone [cytoplasm]
   Note: pseudo-reaction part of the SLIMEr formalism (PR #112); units in mg/gDWh

66. phosphatidylcholine transport, ER membrane-cytoplasm
   phosphatidylcholine backbone [endoplasmic reticulum membrane] ⇌ phosphatidylcholine backbone [cytoplasm]
   Note: pseudo-reaction part of the SLIMEr formalism (PR #112); units in mg/gDWh

67. phosphatidylethanolamine transport, ER membrane-cytoplasm
   phosphatidylethanolamine backbone [endoplasmic reticulum membrane] ⇌ phosphatidylethanolamine backbone [cytoplasm]
   Note: pseudo-reaction part of the SLIMEr formalism (PR #112); units in mg/gDWh

68. triglyceride transport, ER membrane-cytoplasm
   triglyceride backbone [endoplasmic reticulum membrane] ⇌ triglyceride backbone [cytoplasm]
   Note: pseudo-reaction part of the SLIMEr formalism (PR #112); units in mg/gDWh

69. phosphatidate transport
   phosphatidate backbone [endoplasmic reticulum membrane] → phosphatidate backbone [cytoplasm]
   Note: pseudo-reaction part of the SLIMEr formalism (PR #112); units in mg/gDWh

70. diglyceride transport
   diglyceride backbone [endoplasmic reticulum membrane] → diglyceride backbone [cytoplasm]
   Note: pseudo-reaction part of the SLIMEr formalism (PR #112); units in mg/gDWh

71. sn-2-acyl-1-lysophosphatidylinositol transport
   sn-2-acyl-1-lysophosphatidylinositol backbone [endoplasmic reticulum membrane] → sn-2-acyl-1-lysophosphatidylinositol backbone [cytoplasm]
   Note: pseudo-reaction part of the SLIMEr formalism (PR #112); units in mg/gDWh

72. ATP transport, EC 2.7.4.6
   ATP [cytoplasm] + ADP [endoplasmic reticulum membrane] ⇌ ADP [cytoplasm] + ATP [endoplasmic reticulum membrane]
   Note: added after Gapfilling (PR #185); rhea:34999; unknown transporter

Subsystem: Transport [c, erm]